Organism: Escherichia coli
Category: Metabolic

## Description
Phospholipids are membrane components in E. coli. The major phospholipids of E. coli are phosphatidylethanolamine, phosphatidylglycerol and cardiolipin. All phospholipids contain sn-glycerol-3-phosphate esterified with fatty acids at the sn-1 and sn-2 positions. The reaction starts from a glycerone phosphate (dihydroxyacetone phosphate) produced in glycolysis. The glycerone phosphate is transformed to a sn-glycerol 3-phosphate (glycerol 3 phosphate) by NADPH driven glycerol-3-phosphate dehydrogenase. Sn-glycerol 3-phosphate is transformed to a 1-acyl-sn-glycerol 3-phosphate(1-oleyl-2-lyso-phosphatidate , 1-palmitoylglycerol 3-phosphate , 1-stearoyl-sn-glycerol 3-phosphate). This can be achieve by a sn-glycerol-3-phosphate 1-0-acyltransferase that interacts either with a long-chain acyl-CoA or with an acyl-[acp]. The 1-acyl-sn-glycerol 3-phosphate is transformed into a 1,2-diacyl-sn-glycerol 3-phosphate through a 1-acylglycerol-3-phosphate O-acyltransferase. This compound is then converted into a CPD-diacylglycerol through a CTP (phosphatidate cytididyltransferase. CPD-diacylglycerol can be transformed either to a L-1-phosphatidylserine or a L-1-phosphatidylglycerol-phosphate through a phosphatidylserine synthase or a phosphatidylglycerophosphate synthase respectively. The L-1-phosphatidylserine transforms into L-1-phosphatidylethanolamine through a phosphatidylserine decarboxylase, o the other hand L-1-phosphatidylglycerol-phosphate gets transformed into a L-1-phosphatidyl-glycerol through a phosphatidylglycerophosphatase. These 2 products combines produce a cardiolipin and a ethanolamine. The L-1 phosphatidyl-glycerol can also interact with cardiolipin synthase resulting in a glycerol and a cardiolipin.

## References
PMID 26443744

Pathway: Phospholipid Biosynthesis CL(12:0/12:0/14:0/24:1(9Z)) (PW757441)